One subsystem of PJ (cumbof/muODE), a genome-scale metabolic model of an organism or community that the file does not name: 7 reactions and 1 gene.

reaction | equation | compartment | EC | gene rule | PMID
pyruvate:pyruvate acetaldehydetransferase (decarboxylating) | H+ + 2 Pyruvate => CO2 + ALCTT | cytosol | 2.2.1.6 | CP102285_1_2560 | -
2-Acetolactate pyruvate-lyase (carboxylating) | ALCTT + TPP <=> Pyruvate + 2-Hydroxyethyl-ThPP | cytosol | 2.2.1.6 | CP102285_1_2560 | -
pyruvate:thiamin diphosphate acetaldehydetransferase (decarboxylating) | H+ + Pyruvate + TPP => CO2 + 2-Hydroxyethyl-ThPP | cytosol | 2.2.1.6 | CP102285_1_2560 | -
(S)-2-Aceto-2-hydroxybutanoate pyruvate-lyase (carboxylating) | 2-Hydroxyethyl-ThPP + 2-Oxobutyrate <=> TPP + 2-Aceto-2-hydroxybutanoate | cytosol | 2.2.1.6 | CP102285_1_2560 | -
(S)-2-Acetolactate pyruvate-lyase (carboxylating) | TPP + (2S)-2-hydroxy-2-methyl-3-oxobutanoate <=> Pyruvate + 2-Hydroxyethyl-ThPP | cytosol | 2.2.1.6 | CP102285_1_2560 | -
pyruvate:2-oxobutanoate acetaldehydetransferase (decarboxylating) | H+ + Pyruvate + 2-Oxobutyrate => CO2 + 2-Aceto-2-hydroxybutanoate | cytosol | 2.2.1.6 | CP102285_1_2560 | -
pyruvate:pyruvate acetaldehydetransferase (decarboxylating) | H+ + 2 Pyruvate => CO2 + (2S)-2-hydroxy-2-methyl-3-oxobutanoate | cytosol | 2.2.1.6 | CP102285_1_2560 | -

Subsystem: pyruvate fermentation to (R)-acetoin II